Fluorobenzoate degradation in Salmonella enterica subsp enterica serovar Agona str 15 H 03
Subsystem of AGORA2 Salmonella enterica subsp enterica serovar Agona str 15 H 03, a genome-scale metabolic model of Salmonella enterica subsp enterica serovar Agona str 15 H 03, version 2.01. It holds 3 reactions and 1 gene.

reaction | equation | compartment | EC | gene rule | PMID
3-fluorocyclohexadiene-cis,cis-1,2-diol-1-carboxylate:NAD+oxidoreductase (decarboxylating) | 3-Fluorocyclohexadiene-cis,cis-1,2-diol-1-carboxylate + NAD+ → 3-Fluorocatechol + CO2 + NADH | cytosol | - | WP_001112174.1 | -
4-fluorocyclohexadiene-cis,cis-1,2-diol-1-carboxylate:NAD+oxidoreductase (decarboxylating) | 4-Fluorocyclohexadiene-cis,cis-1,2-diol-1-carboxylate + NAD+ ⇌ 4-Fluorocatechol + CO2 + NADH | cytosol | - | WP_001112174.1 | -
5-Fluorocyclohexadiene-cis,cis-1,2-diol-1-carboxylate:NAD+oxidoreductase (decarboxylating) | 5-Fluorocyclohexadiene-cis,cis-1,2-diol-1-carboxylate + NAD+ ⇌ 4-Fluorocatechol + CO2 + NADH | cytosol | - | WP_001112174.1 | -